AGORA2 Streptococcus pneumoniae 3063 00: Reactions with no subsystem
Organism: Streptococcus pneumoniae 3063 00
4 reactions and 5 genes.

1. ATP synthase (four protons for one ATP), EC 3.6.3.14
   ADP [cytosol] + 4 H+ [extracellular space] + phosphate [cytosol] -> ATP [cytosol] + H2O [cytosol] + 3 H+ [cytosol]
   Genes: SPAR135_RS09875 and unknown gene and SPAR135_RS09870 and unknown gene and SPAR135_RS09880 and unknown genes and SPAR135_RS09865 and SPAR135_RS09860

2. Trimethylamine N-oxide reductase (menaquinol 8), EC 1.6.6.9
   H+ + Menaquinol 8 + Trimethylamine N-oxide -> H2O + Menaquinone 8 + trimethylamine  (cytosol)

3. bio1
   0.0079397 10-Formyltetrahydrofolate + 0.0079397 2-Demethylmenaquinone 8 + 0.0079397 5-Methyltetrahydrofolate + 0.0079397 acyl carrier protein + 0.0018061 Peptidoglycan polymer (n subunits) + 0.0079397 Adenosylcobalamin + 0.0018061 Anteisoheptadecanoyllipoteichoic acid (n=24), linked, unsubstituted + 0.0018061 Anteisoheptadecanoyllipoteichoic acid (n=24), linked, N-acetyl-D-glucosamine + 0.0018061 Anteisoheptadecanoyllipoteichoic acid (n=24), linked, D-alanine substituted + 0.0018061 Anteisoheptadecanoyllipoteichoic acid (n=24), linked, glucose substituted + 0.26756 L-alanine + 0.0079397 S-Adenosyl-L-methionine + 0.1934 L-arginine + 0.14833 L-asparagine + 0.14833 L-aspartate + 41.2914 ATP + 0.0079397 calcium(2+) + 0.0079397 Chloride + 0.0085871 cardiolipin (tetraoctadecanoyl, n-C18:0) + 0.0085871 cardiolipin (14-methyl-hexadecanoyl, anteiso-C17) + 0.0085871 cardiolipin (15-methyl-hexadecanoyl, iso-C17) + 0.0079397 CoA + 0.0079397 Co2+ + 0.026124 CTP + 0.0079397 Cu2+ + 0.056954 L-cysteine + 0.016179 dATP + 0.010697 dCTP + 0.010697 dGTP + DNA replication + 0.016179 dTTP + 0.0079397 FAD + 0.0079397 Fe2+ + 0.0079397 Fe3+ + 0.261 L-glutamine + 0.261 L-glutamate + 0.40933 Glycine + 0.0018061 glycerol teichoic acid (n=45), linked, unsubstituted + 0.0018061 glycerol teichoic acid (n=45), linked, D-ala substituted + 0.0018061 glycerol teichoic acid (n=45), linked, glucose substituted + 0.0079397 Reduced glutathione + 0.042403 GTP + 41.257 H+ + 0.081948 L-histidine + 0.0018061 Isoheptadecanoyllipoteichoic acid (n=24), linked, unsubstituted + 0.0018061 Isoheptadecanoyllipoteichoic acid (n=24), linked, N-acetyl-D-glucosamine + 0.0018061 Isoheptadecanoyllipoteichoic acid (n=24), linked, D-alanine substituted + 0.0018061 Isoheptadecanoyllipoteichoic acid (n=24), linked, glucose substituted + 0.27043 L-isoleucine + 0.0079397 potassium + 0.34746 L-leucine + 0.3237 L-lysine + 0.1135 L-methionine + 0.0079397 magnesium + 0.0079397 Mn2+ + 0.0079397 Menaquinone 8 + 0.0079397 NAD+ + 0.0079397 NADP+ + 0.0085871 phosphatidylethanolamine (dioctadecanoyl, n-C18:0) + 0.0085871 Phosphatidylethanolamine (14-methyl-hexadecanoyl, anteiso-C17) + 0.0085871 Phosphatidylethanolamine (15-methyl-hexadecanoyl, iso-C17) + 0.0085871 Phosphatidylglycerol (dioctadecanoyl, n-C18:0) + 0.0085871 Phosphatidylglycerol (14-methyl-hexadecanoyl, anteiso-C17) + 0.0085871 Phosphatidylglycerol (15-methyl-hexadecanoyl, iso-C17) + 0.17619 L-phenylalanine + 0.0079397 Protoheme + 0.16103 L-proline + Protein biosynthesis + 0.0079397 Putrescine + 0.0079397 Pyridoxal 5-phosphate + 0.0079397 Ubiquinone-8 + 0.0079397 Riboflavin + RNA transcription + 0.21675 L-serine + 0.0079397 Siroheme + 0.0079397 sulfate + 0.0079397 Spermidine + 0.0018061 Stearoyllipoteichoic acid (n=24), linked, unsubstituted + 0.0018061 Stearoyllipoteichoic acid (n=24), linked, N-acetyl-D-glucosamine + 0.0018061 Stearoyllipoteichoic acid (n=24), linked, D-alanine substituted + 0.0018061 Stearoyllipoteichoic acid (n=24), linked, glucose substituted + 0.0018061 minor teichoic acid (acetylgalactosamine glucose phosphate, n=30) + 0.0079397 5,6,7,8-Tetrahydrofolate + 0.0079397 Thiamine diphosphate + 0.18684 L-threonine + 0.054496 L-tryptophan + 0.11104 L-tyrosine + 0.0018061 Undecaprenyl diphosphate + 0.028225 UTP + 0.30772 L-valine + 0.0079397 Zinc -> 0.0072242 Peptidoglycan polymer (n-1 subunits) + 41.257 ADP + 0.0079397 apoprotein + Produced biomass + 0.0079397 Cobinamide + 0.0079397 5,6-Dimethylbenzimidazole + 45.354 H2O + 41.2491 phosphate + 0.1849 Diphosphate  (cytosol)

4. Trimethylamine N-oxide reductase (demethylmenaquinol 8), EC 1.6.6.9
   2-Demethylmenaquinol 8 + H+ + Trimethylamine N-oxide -> 2-Demethylmenaquinone 8 + H2O + trimethylamine  (cytosol)

Genes: SPAR135_RS09875, SPAR135_RS09870, SPAR135_RS09880, SPAR135_RS09865, SPAR135_RS09860